One subsystem of Blochmannia_floridanus_SEED_model (yw595/SEED), a genome-scale metabolic model of Candidatus Blochmanniella floridana: 3 reactions and 2 genes.

1. ATP:(d)GMP phosphotransferase, EC 2.7.4.8
   ATP + dGMP <-> ADP + dGDP  (cytosol)
   Genes: peg.575

2. ATP:(d)GMP phosphotransferase, EC 2.7.4.8
   ATP + GMP <-> ADP + GDP  (cytosol)
   Genes: peg.575

3. D-Glyceraldehyde-3-phosphate ketol-isomerase, EC 5.3.1.1
   Glyceraldehyde3-phosphate <-> Glycerone-phosphate  (cytosol)
   Genes: peg.560

Genes: peg.575, peg.560

Subsystem: MLST